AGORA2 Bacillus cereus HuA2 9: Histidine metabolism
Organism: Bacillus cereus HuA2 9
19 reactions and 31 genes.

reaction | equation | compartment | EC | gene rule | PMID
ATPPRT: ATP phosphoribosyltransferase | ATP + 5-Phospho-alpha-D-ribose 1-diphosphate => Diphosphate + 1-(5-Phosphoribosyl)-ATP | cytosol | 2.4.2.17 | 1053204.3.3622_1.peg or 1053204.3.3623_2.peg | -
PRATPP: phosphoribosyl-ATP pyrophosphatase | H2O + 1-(5-Phosphoribosyl)-ATP => H+ + Diphosphate + 1-(5-Phosphoribosyl)-AMP | cytosol | 3.6.1.31 | 1053204.3.3615_4.peg | -
PRAMPC: phosphoribosyl-AMP cyclohydrolase | H2O + 1-(5-Phosphoribosyl)-AMP => 1-(5-Phosphoribosyl)-5-[(5-phosphoribosylamino)methylideneamino]imidazole-4-carboxamide | cytosol | 3.5.4.19 | 1053204.3.3616_5.peg | -
PRMICI: 1-(5-phosphoribosyl)-5-[(5-phosphoribosylamino)methylideneamino)imidazole-4-carboxamide isomerase | 1-(5-Phosphoribosyl)-5-[(5-phosphoribosylamino)methylideneamino]imidazole-4-carboxamide <=> 5-[(5-phospho-1-deoxyribulos-1-ylamino)methylideneamino]-1-(5-phosphoribosyl)imidazole-4-carboxamide | cytosol | 5.3.1.16 | 1053204.3.3618_6.peg | -
IG3PS: Imidazole-glycerol-3-phosphate synthase | L-glutamine + 5-[(5-phospho-1-deoxyribulos-1-ylamino)methylideneamino]-1-(5-phosphoribosyl)imidazole-4-carboxamide => 5-Amino-1-(5-Phospho-D-ribosyl)imidazole-4-carboxamide + D-erythro-1-(Imidazol-4-yl)glycerol 3-phosphate + L-glutamate + H+ | cytosol | 2.4.2.- | 1053204.3.3619_7.peg | -
IGPDH: imidazoleglycerol-phosphate dehydratase | D-erythro-1-(Imidazol-4-yl)glycerol 3-phosphate => H2O + 3-(Imidazol-4-yl)-2-oxopropyl phosphate | cytosol | 4.2.1.19 | 1053204.3.3620_8.peg | -
HSTPTr: Histidinol-phosphate aminotransferase (EC 2.6.1.9) | 2-Oxoglutarate + L-Histidinol phosphate <=> L-glutamate + 3-(Imidazol-4-yl)-2-oxopropyl phosphate | cytosol | 2.6.1.9 | 1053204.3.3504_9.peg or 1053204.3.445_9.peg | -
HISTP: histidinol-phosphatase | H2O + L-Histidinol phosphate => L-Histidinol + phosphate | cytosol | 3.1.3.15 | 1053204.3.2866_14.peg or 1053204.3.3614_11.peg | -
HISTD: histidinol dehydrogenase | H2O + L-Histidinol + 2 NAD+ => 3 H+ + L-histidine + 2 NADH | cytosol | 1.1.1.23 | 1053204.3.3621_15.peg | -
3MHISc: Formation of Methyl-Histidine | S-Adenosyl-L-methionine + L-histidine <=> 3-Methylhistidine + S-Adenosyl-L-homocysteine + H+ | cytosol | - | WP_016093068.1 or IG9_RS18675 | -
HISD: Histidase | L-histidine => Ammonium + Urocanate | cytosol | 4.3.1.3 | WP_002066582.1 or IG9_RS05855 | -
URCN: Urocanase | H2O + Urocanate => 4-Imidazolone-5-propanoate | cytosol | 4.2.1.49 | WP_002033512.1 or IG9_RS05850 | -
IZPN: Imidazolonepropionase | 4-Imidazolone-5-propanoate + H2O => N-Formimidoyl-L-glutamate + H+ | cytosol | 3.5.2.7 | IG9_RS05845 or WP_002167822.1 | -
FGLU: formimidoylglutamase | N-Formimidoyl-L-glutamate + H2O + H+ => Formamide + L-glutamate | cytosol | 3.5.3.8 | IG9_RS05840 or IG9_RS22825 | -
HISTDOX: L-histidinol:NAD+ oxidoreductase | L-Histidinol + NAD+ <=> H+ + L-Histidinal + NADH | cytosol | - | (WP_002011605.1 or IG9_RS17685 or WP_002188917.1) or (WP_002011605.1 or IG9_RS17685 or WP_002188917.1) | -
HISTLOX: L-histidinal:NAD+ oxidoreductase | H2O + L-Histidinal + NAD+ => 2 H+ + L-histidine + NADH | cytosol | - | (WP_002011605.1 or IG9_RS17685 or WP_002188917.1) or (WP_002011605.1 or IG9_RS17685 or WP_002188917.1) | -
IMACTD: Imidazole Acetaldeyde Dehydrogenase | H2O + imidazole-4-acetaldehyde + NAD+ => 2 H+ + imidazol-4-ylacetate + NADH | cytosol | 1.2.1.3 | IG9_RS18330 or WP_002085816.1 or WP_002135062.1 or IG9_RS05410 | -
INHINDH: iad[c] amidohydrolase | H2O + Indole-3-acetamide => indole-3-acetate + Ammonium | cytosol | 3.5.1.4 | IG9_RS08175 | -
NFASPAH: N-Formyl-L-aspartate amidohydrolase | H2O + N-Formyl-L-aspartate <=> L-aspartate + Formate | cytosol | - | IG9_RS13910 | -

Genes: WP_016093068.1, IG9_RS18675, 1053204.3.3622_1.peg, 1053204.3.3623_2.peg, IG9_RS05840, IG9_RS22825, WP_002066582.1, IG9_RS05855, 1053204.3.3621_15.peg, WP_002011605.1, IG9_RS17685, WP_002188917.1, 1053204.3.2866_14.peg, 1053204.3.3614_11.peg, 1053204.3.3504_9.peg, 1053204.3.445_9.peg, 1053204.3.3619_7.peg, 1053204.3.3620_8.peg, IG9_RS18330, WP_002085816.1, WP_002135062.1, IG9_RS05410, IG9_RS08175, IG9_RS05845, WP_002167822.1, IG9_RS13910, 1053204.3.3616_5.peg, 1053204.3.3615_4.peg, 1053204.3.3618_6.peg, WP_002033512.1, IG9_RS05850